NT5037 (franciscozorrilla/melanie_screen_GEMs): genome-scale metabolic model of an organism or community that the file does not name
File NT5037.xml in the GitHub repository franciscozorrilla/melanie_screen_GEMs.
Description: This model was built with CarveMe version 1.4.1

The model has 1944 reactions, 1317 metabolites and 1011 genes. Metabolites by compartment: cytosol 897, periplasm 213, extracellular space 207.
The model file names no subsystems; reactions are grouped by the subsystem or pathway that their identifiers have in BiGG, VMH, KEGG or MetaCyc, so a group may be only a fragment of its pathway.

Subsystems (reactions, genes):
- Exchange and demand reactions: 201, 0
- Transport, Inner Membrane: 169, 135
- Transport: 131, 231
- Glycerophospholipid metabolism: 125, 15
- Cofactor and Prosthetic Group Biosynthesis: 124, 94
- Cell Envelope Biosynthesis: 120, 48
- Nucleotide Salvage Pathway: 106, 70
- Alternate Carbon Metabolism: 105, 114
- Transport, Outer Membrane Porin: 95, 2
- Membrane Lipid Metabolism: 40, 15
- Inorganic Ion Transport and Metabolism: 39, 31
- Transport, extracellular: 35, 31
- Lipopolysaccharide Biosynthesis / Recycling: 30, 11
- Arginine and proline metabolism: 28, 23
- Murein Recycling: 26, 14
- Purine and Pyrimidine Biosynthesis: 24, 24
- Reactions with no subsystem: 23, 18
- Transport, Outer Membrane: 22, 2
- Methionine Metabolism: 22, 17
- Glycolysis / Gluconeogenesis: 22, 41
- Tyrosine, Tryptophan, and Phenylalanine Metabolism: 22, 25
- Valine, leucine, and isoleucine metabolism: 18, 13
- Oxidative Phosphorylation: 15, 15
- Fatty acid synthesis: 14, 5
- Amino acids and related molecules: 13, 8
- Folate Metabolism: 13, 14
- Cysteine Metabolism: 12, 17
- Threonine and Lysine Metabolism: 12, 17
- Pentose phosphate pathway: 12, 14
- Energy Metabolism: 12, 22
- Pyruvate metabolism: 11, 17
- Nitrogen metabolism: 11, 8
- Histidine metabolism: 11, 13
- Aromatic Compound degradation: 10, 6
- Citric Acid Cycle: 10, 10
- Glycine and Serine Metabolism: 10, 13
- Murein Biosynthesis: 9, 5
- Carbohydrates and related molecules: 9, 10
- Membrane Metabolism: 9, 0
- 4 hydroxyphenylacetate catabolism: 7, 4
- Aromatic Compounds Degradation, Nicotinic acid pathway: 6, 1
- Vitamins and Cofactor Biosynthesis: 6, 4
- Alanine and Aspartate Metabolism: 6, 9
- Lysine metabolism: 6, 2
- Pyrimidine metabolism: 6, 5
- Sterol Biosynthesis: 6, 1
- Lipids: 5, 5
- Starch and sucrose metabolism: 5, 6
- Amino Acid Metabolism: 5, 5
- NAD Metabolism: 5, 5
- PHAs Metabolism: 4, 0
- Purine metabolism: 4, 1
- Methylglyoxal Metabolism: 4, 6
- ATP-driven transport: 4, 11
- Glycine, serine and threonine metabolism: 4, 5
- Butanoate metabolism: 4, 3
- Aromatic Compounds Degradation, B Ketoadipate pathway: 4, 2
- Valine, leucine and isoleucine degradation: 4, 1
- Galactose metabolism: 4, 3
- Glutamate metabolism: 4, 8
- Anaplerotic Reactions: 4, 3
- Aromatic Acid Breakdown: 3, 3
- Nucleotides and nucleic acids: 3, 2
- Tyrosine metabolism: 3, 2
- Fatty Acid Degradation: 3, 3
- Propanoate metabolism: 3, 3
- Lysine biosynthesis: 3, 2
- Nucleotide Metabolism: 3, 3
- Nucleotides: 3, 2
- Glycerolipid metabolism: 3, 4
- Sulfur metabolism: 3, 1
- Pyrimidine catabolism: 3, 2
- Fatty acid activation: 3, 1
- Fatty Acid Metabolism: 3, 0
- Fructose and mannose metabolism: 3, 6
- Membrane bioenergetics: 3, 3
- Glycine, serine, alanine, and threonine metabolism: 3, 3
- Central Metabolism: 3, 2
- Thiamine metabolism: 2, 1
- Redox Metabolism: 2, 0
- Starch metabolism: 2, 1
- Other Amino Acid Metabolism: 2, 1
- Folate biosynthesis: 2, 0
- Riboflavin metabolism: 2, 2
- Polyprenyl Metabolism: 2, 1
- Glyoxylate and dicarboxylate metabolism: 2, 1
- Glyoxylate Metabolism: 2, 1
- Oxidoreduction of electron transfer metabolites: 2, 1
- Biomass and maintenance functions: 2, 3
- TCA cycle: 2, 4
- Gluconeogenesis: 2, 0
- Respiration: 2, 2
- Urea cycle and metabolism of amino groups: 1, 1
- Alternate Carbon, Butanediol Metabolism: 1, 1
- IMP Biosynthesis: 1, 1
- Stickland Reaction: 1, 1
- Phenylalanine, tyrosine and tryptophan biosynthesis: 1, 1
- Cellulose Metabolism: 1, 1
- Alternate Carbon and Nitrogen source, Amines and Polyamines Metabolism: 1, 1
- Phosphate and sulfur: 1, 0
- One carbon pool by folate: 1, 3
- Glycogen Metabolism: 1, 1
- Glutathione metabolism: 1, 1
- Nitrite metabolism: 1, 2
- Fatty acid elongation: 1, 3
- Anaplerotic Pathway: 1, 0
- Laminarine Metabolism: 1, 0
- Photosynthesis: 1, 1
- 1 2 Propanediol Catabolism: 1, 2
- Inositol Metabolism: 1, 1
- Nicotinate and nicotinamide metabolism: 1, 1
- Other: 1, 0
- Nitrate Reduction Pathway: 1, 0
- ORN transport: 1, 2
- Glycolysis: 1, 1
- Calvin cycle/Pentose phosphate pathway: 1, 0
- Vitamin B6 metabolism: 1, 1
- Raffinose Metabolism: 1, 1
- Alternate Carbon source: 1, 1
- Carbon fixation: 1, 0
- Pentose and glucuronate interconversions: 1, 0
- PEP-dependent transporter: 1, 1
- Secondary transporters: 1, 0
- Alanine, aspartate and glutamate metabolism: 1, 0
- SUCC transport: 1, 1
- Lipopolysaccharide biosynthesis: 1, 1
- Cofactor and Prosthetic Group Metabolism: 1, 2
- Tryptophan metabolism: 1, 2
- Aminosugar metabolism: 1, 1
- UREA CYCLE: 1, 1

Biomass reaction Biomass reaction: 0.000215957 10-Formyltetrahydrofolate + 0.497466 L-Alanine + 0.000215957 S-Adenosyl-L-methionine + 0.286451 L-Arginine + 0.233442 L-Asparagine + 0.233442 L-Aspartate + 52.4155 ATP + 0.00504062 Calcium + 0.00504062 Chloride + 0.000557809 Coenzyme A + 9.68419e-05 Co2+ + 0.129292 CTP + 0.000686609 Cu2+ + 0.0886878 L-Cysteine + 0.0253397 DATP + 0.0261638 DCTP + 0.0261638 DGTP + 0.0253397 DTTP + 0.000215957 Flavin adenine dinucleotide oxidized + 0.00650293 Fe2+ + 0.00756142 Fe3+ + 0.254849 L-Glutamine + 0.254849 L-Glutamate + 0.59329 Glycine + 0.208303 GTP + 47.0666 H2O + 0.0917461 L-Histidine + 0.281354 L-Isoleucine + 0.189029 Potassium + 0.436303 L-Leucine + 0.332324 L-Lysine + 0.148832 L-Methionine + 0.00840103 Magnesium + 0.000215957 5,10-Methylenetetrahydrofolate + 0.000669178 Mn2+ + 9.68419e-05 Menaquinol 8 + 0.00177318 Nicotinamide adenine dinucleotide + 0.000432883 Nicotinamide adenine dinucleotide phosphate + 0.179414 L-Phenylalanine + 0.214074 L-Proline + 0.000215957 Pyridoxal 5'-phosphate + 0.000215957 Riboflavin + 0.208977 L-Serine + 0.004201 Sulfate + 0.000215957 5,6,7,8-Tetrahydrofolate + 0.000215957 Thiamine diphosphate + 0.245675 L-Threonine + 0.0550478 L-Tryptophan + 0.133541 L-Tyrosine + 0.0968419 Undecaprenyl-diphospho-N-acetylmuramoyl-(N-acetylglucosamine)-L-ala-D-glu-meso-2,6-diaminopimeloyl-D-ala-D-ala + 0.139553 UTP + 0.409798 L-Valine + 0.000330231 Zinc => 52.2462 ADP + 52.2462 H+ + 52.242 Phosphate + 0.749462 Diphosphate